Nitrotoluene degradation in Staphylococcus saprophyticus
Subsystem of 29385.324 (emmamglass/PATHGENN), a genome-scale metabolic model of Staphylococcus saprophyticus. It holds 4 reactions and 4 genes.
The model file names no subsystems; reactions are grouped by the subsystem or pathway that their identifiers have in BiGG, VMH, KEGG or MetaCyc, so a group may be only a fragment of its pathway.
The model names genes by KEGG entries, such as ppv:NJ69_06845. These are probably homologs, not this organism's own genes.

reaction | equation | compartment | EC | gene rule | PMID
rxn07804 | Trinitrotoluene + 2 NADPH + 2 H+ <=> 4-Hydroxylamino-2,6-dinitrotoluene + H2O + 2 NADP | cytosol | 1.-.-.- | ppv:NJ69_06845 or cyq:Q91_2249 or ptq:P700755_000194 | -
rxn07807 | 2 NADH + 2 H+ + Trinitrotoluene <=> H2O + 2 NAD + 4-Hydroxylamino-2,6-dinitrotoluene | cytosol | 1.-.-.- | ppv:NJ69_06845 or cyq:Q91_2249 or ptq:P700755_000194 | -
rxn07832 | 2 NADH + 2 H+ + Trinitrotoluene <=> 2-Hydroxylamino-4,6-dinitrotoluene + H2O + 2 NAD | cytosol | 1.-.-.- | ppv:NJ69_06845 or cyq:Q91_2249 or ptq:P700755_000194 | -
acetyl-CoA:2,4-diamino-6-nitrotoluene N-acetyltransferase | 2,4-Diamino-6-nitrotoluene + Acetyl-CoA => 4-Acetamido-2-amino-6-nitrotoluene + CoA | cytosol | 2.3.1.5 | pbj:VN24_21995 | -